One subsystem of AGORA2 Staphylococcus aureus M2, a genome-scale metabolic model of Staphylococcus aureus M2, version 2.01: 4 reactions and 5 genes.

1. 8-amino-7-oxononanoate synthase, EC 2.3.1.47
   L-alanine + H+ + Pimeloyl-CoA ⇌ 8-Amino-7-oxononanoate + CO2 + CoA  (cytosol)

2. adenosylmethionine-8-amino-7-oxononanoate transaminase, EC 2.6.1.62
   8-Amino-7-oxononanoate + S-Adenosyl-L-methionine ⇌ S-Adenosyl-4-methylthio-2-oxobutanoate + 7,8-Diaminononanoate  (cytosol)
   Genes: 1233245.3.18.peg

3. biotin-carboxyl-carrier-protein:carbon-dioxide ligase (ADP-forming)
   Holocarboxylase (biotin covalent bound to Lys residue of apoC) + ATP + Bicarbonate → ADP + Carboxybiotin-carboxyl-carrier protein + H+ + phosphate  (cytosol)
   Genes: C679_RS0101050 and C679_RS0110790 and C679_RS0110785 and unknown gene

4. Biotin synthase, EC 2.8.1.6
   S-Adenosyl-L-methionine + Dethiobiotin + Sulfur → Biotin + 5-Deoxyadenosine + H+ + L-methionine  (cytosol)
   Genes: 1233245.3.19.peg

Genes: 1233245.3.18.peg, C679_RS0101050, C679_RS0110790, C679_RS0110785, 1233245.3.19.peg

Subsystem: Biotin metabolism